Glutamate metabolism in an organism or community that the file does not name
Subsystem of bin_25_unicycler (gzampieri/coco_paper), a genome-scale metabolic model of an organism or community that the file does not name. It holds 5 reactions and 7 genes.
The model file names no subsystems; reactions are grouped by the subsystem or pathway that their identifiers have in BiGG, VMH, KEGG or MetaCyc, so a group may be only a fragment of its pathway.

1. Glutamine synthetase, EC 6.3.1.2
   ATP + L-Glutamate + Ammonium → ADP + L-Glutamine + H+ + Phosphate  (cytosol)
   Genes: bin_25_unicycler__11_39 or bin_25_unicycler__11_57 or bin_25_unicycler__1_52

2. Glutamate synthase  NADH2, EC 1.4.1.14
   2-Oxoglutarate + L-Glutamine + H+ + NADH → 2 L-Glutamate + NAD+  (cytosol)
   Genes: bin_25_unicycler__15_6 and bin_25_unicycler__5_27

3. Glutamate dehydrogenase  NAD, EC 1.4.1.4
   L-Glutamate + H2O + NAD+ → 2-Oxoglutarate + H+ + NADH + Ammonium  (cytosol)
   Genes: bin_25_unicycler__11_4

4. Glutamate dehydrogenase (NADP), EC 1.4.1.4
   L-Glutamate + H2O + NADP+ ⇌ 2-Oxoglutarate + H+ + NADPH + Ammonium  (cytosol)
   Genes: bin_25_unicycler__11_4

5. Glutamate synthase (NADPH), EC 1.4.1.13
   2-Oxoglutarate + L-Glutamine + H+ + NADPH → 2 L-Glutamate + NADP+  (cytosol)
   Genes: bin_25_unicycler__5_27 or (bin_25_unicycler__4_95 and bin_25_unicycler__5_27)